SRR9222218.asm1 (Gibbons-Lab/2021_microbiome_course_data): Carbohydrate Metabolism
Organism: an organism or community that the file does not name
9 reactions and 6 genes.
The model file names no subsystems; reactions are grouped by the subsystem or pathway that their identifiers have in BiGG, VMH, KEGG or MetaCyc, so a group may be only a fragment of its pathway.

reaction | equation | compartment | EC | gene rule | PMID
Arbutin 6-phosphate glucohydrolase | Arbutin 6-phosphate + H2O -> Beta D glucose 6 phosphate + Hydroquinone | cytosol | - | k141_224_10 | -
N-acetyl-D-mannosamine kinase | N-Acetyl-D-mannosamine + ATP -> N-Acetyl-D-mannosamine 6-phosphate + ADP + H+ | cytosol | - | k141_213_46 | -
Alpha-D-Glucose 1-epimerase | D-Glucose <-> Beta-D-Glucose | cytosol | - | - | -
ATP D-glucose 6-phosphotransferase | ATP + Beta-D-Glucose -> ADP + Beta D glucose 6 phosphate + H+ | cytosol | - | k141_116_3 | -
Aldose 1-epimerase | Alpha D-glucose <-> D-Glucose | cytosol | 5.1.3.3 | k141_237_70 | -
Hexokinase (D-glucose:ATP) | ATP + D-Glucose -> ADP + D-Glucose 6-phosphate + H+ | cytosol | - | k141_116_3 | -
Hexokinase (D-fructose:ATP) | ATP + D-Fructose -> ADP + D-Fructose 6-phosphate + H+ | cytosol | - | k141_224_22 | -
Ribokinase reversible | ATP + D-Ribose -> ADP + Alpha-D-Ribose 5-phosphate + H+ | cytosol | - | k141_224_22 | -
Tagatose-6-phosphate kinase | ATP + D-Tagatose 6-phosphate -> ADP + D-Tagatose 1,6-biphosphate + H+ | cytosol | - | k141_114_54 | -